AAA028I14Balanced (celawson87/reverseEcology): Proteorhodopsin|Carotenoids
Organism: an organism or community that the file does not name
3 reactions and 1 gene.

1. Geranylgeranyl-diphosphate:geranylgeranyl-diphosphate, EC 2.5.1.32
   2 Geranylgeranyl diphosphate => PPi + Prephytoene diphosphate  (cytoplasm)
   Genes: kb|g.236166.CDS.366

2. prephytoene diphosphate:geranylgeranyl-diphosphate, EC 2.5.1.32
   Prephytoene diphosphate => PPi + Phytoene  (cytoplasm)
   Genes: kb|g.236166.CDS.366

3. prephytoene diphosphate:geranylgeranyl-diphosphate, EC 2.5.1.32
   Prephytoene diphosphate => PPi + 15-cis-Phytoene  (cytoplasm)
   Genes: kb|g.236166.CDS.366